SRR9220659.asm1 (Gibbons-Lab/2021_microbiome_course_data): Cofactor and Prosthetic Group Biosynthesis
Organism: an organism or community that the file does not name
160 reactions and 183 genes.
The model file names no subsystems; reactions are grouped by the subsystem or pathway that their identifiers have in BiGG, VMH, KEGG or MetaCyc, so a group may be only a fragment of its pathway.

1. P-aminobenzoyl-glutamate hydrolase
   4-aminobenzoyl-glutamate + H2O ⇌ 4-Aminobenzoate + L-Glutamate  (cytosol)
   Genes: k141_25_75 and k141_25_76

2. Dihydropteroate synthase, EC 2.5.1.15
   4-Aminobenzoate + 6-hydroxymethyl-dihydropterin pyrophosphate → Dihydropteroate + Diphosphate  (cytosol)
   Genes: k141_111_160
   Rhea 19949, 19950; KEGG R03067; MetaNetX MNXR140085

3. Dihydrofolate synthase, EC 6.3.2.12, 6.3.2.17
   ATP + Dihydropteroate + L-Glutamate → ADP + 7,8-Dihydrofolate + H+ + Phosphate  (cytosol)
   Genes: k141_155_68
   Rhea 23584, 23585; KEGG R02237; MetaNetX MNXR140043

4. Dihydrofolate reductase, EC 1.5.1.3
   7,8-Dihydrofolate + H+ + NADPH ⇌ NADP+ + 5,6,7,8-Tetrahydrofolate  (cytosol)
   Genes: k141_111_160 or k141_138_74 or k141_172_174 or k141_50_215 or k141_64_6
   Rhea 15009, 15010; KEGG R00939; MetaNetX MNXR97401

5. Gamma-glutamylcysteine synthetase, EC 6.3.2.2
   ATP + L-Cysteine + L-Glutamate → ADP + Gamma-L-Glutamyl-L-cysteine + H+ + Phosphate  (cytosol)
   Genes: k141_172_308
   Rhea 13285, 13286; KEGG R00894; MetaNetX MNXR100074

6. Glutathione synthetase, EC 6.3.2.3
   ATP + Gamma-L-Glutamyl-L-cysteine + Glycine → ADP + Reduced glutathione + H+ + Phosphate  (cytosol)
   Genes: k141_172_31
   Rhea 13557, 13558; KEGG R00497; MetaNetX MNXR100450

7. Formaldehyde glutathione ligase (spontaneous), EC 4.4.1.22
   Formaldehyde + Reduced glutathione ⇌ Hydroxymethylglutathione  (cytosol)
   Genes: none (spontaneous)
   Rhea 22488, 22489; KEGG R06982; MetaNetX MNXR99239

8. Formaldehyde dehydrogenase, EC 1.1.1.284
   Hydroxymethylglutathione + NAD+ ⇌ S-Formylglutathione + H+ + NADH  (cytosol)
   Genes: k141_87_150
   Rhea 19985, 19986; KEGG R06983; MetaNetX MNXR99237

9. S-Formylglutathione hydralase, EC 3.1.2.12
   S-Formylglutathione + H2O → Formate + Reduced glutathione + H+  (cytosol)
   Genes: k141_38_87 or k141_87_151
   Rhea 14961, 14962; KEGG R00527; MetaNetX MNXR104357

10. Glutathione oxidoreductase, EC 1.8.1.7
   Oxidized glutathione + H+ + NADPH ⇌ 2 Reduced glutathione + NADP+  (cytosol)
   Genes: k141_43_32 or k141_89_132 or k141_92_44 or (k141_193_44 and k141_43_32)
   Rhea 11740, 11741; KEGG R00115; MetaNetX MNXR100098

11. Glutamyl-tRNA synthetase, EC 6.1.1.17, 6.1.1.24
   ATP + L-Glutamate + TRNA (Glu) → AMP + L-Glutamyl-tRNA(Glu) + Diphosphate  (cytosol)
   Genes: k141_155_1 or k141_98_65
   KEGG R05578; MetaNetX MNXR100295

12. Glutamyl-tRNA reductase, EC 1.2.1.70
   L-Glutamyl-tRNA(Glu) + H+ + NADPH → L-Glutamate 1-semialdehyde + NADP+ + TRNA (Glu)  (cytosol)
   Genes: k141_35_26
   KEGG R04109; MetaNetX MNXR100294

13. Glutamate-1-semialdehyde aminotransferase, EC 5.4.3.8
   L-Glutamate 1-semialdehyde ⇌ 5-Amino-4-oxopentanoate  (cytosol)
   Genes: k141_50_317
   Rhea 14265, 14266; KEGG R02272; MetaNetX MNXR99850

14. Porphobilinogen synthase, EC 4.2.1.24
   2 5-Amino-4-oxopentanoate → 2 H2O + H+ + Porphobilinogen  (cytosol)
   Genes: k141_87_141
   Rhea 24064, 24065; KEGG R00036; MetaNetX MNXR103095

15. Hydroxymethylbilane synthase, EC 2.5.1.61, 4.3.1.8
   H2O + 4 Porphobilinogen → Hydroxymethylbilane + 4 Ammonium  (cytosol)
   Genes: k141_63_45
   Rhea 13185, 13186; KEGG R00084; MetaNetX MNXR100658

16. Uroporphyrinogen-III synthase, EC 4.2.1.75
   Hydroxymethylbilane → H2O + Uroporphyrinogen III  (cytosol)
   Genes: k141_43_183 or k141_63_46
   Rhea 18965, 18966; KEGG R03165; MetaNetX MNXR105139

17. Uroporphyrinogen methyltransferase, EC 2.1.1.107
   2 S-Adenosyl-L-methionine + Uroporphyrinogen III → 2 S-Adenosyl-L-homocysteine + Dihydrosirohydrochlorin + H+  (cytosol)
   Genes: k141_43_183 or k141_63_47
   Rhea 32459, 32460; KEGG R03194; MetaNetX MNXR105137

18. Sirohydrochlorin dehydrogenase (NAD), EC 1.3.1.76
   Dihydrosirohydrochlorin + NAD+ → H+ + NADH + Sirohydrochlorin  (cytosol)
   Genes: k141_43_183
   Rhea 15613, 15614; KEGG R03947; MetaNetX MNXR104373

19. Sirohydrochlorin ferrochelatase, EC 4.99.1.4
   Fe2+ + Sirohydrochlorin → 3 H+ + Siroheme  (cytosol)
   Genes: k141_43_183
   Rhea 24360, 24361; KEGG R02864; MetaNetX MNXR104375

20. Uroporphyrinogen decarboxylase (uroporphyrinogen III), EC 4.1.1.37
   4 H+ + Uroporphyrinogen III → 4 CO2 + Coproporphyrinogen III  (cytosol)
   Genes: k141_161_10
   Rhea 19865, 19866; KEGG R03197; MetaNetX MNXR105140

21. Coproporphyrinogen oxidase (O2 required), EC 1.3.3.3
   Coproporphyrinogen III + 2 H+ + O2 → 2 CO2 + 2 H2O + Protoporphyrinogen IX  (cytosol)
   Genes: k141_138_64 or k141_172_23 or (k141_172_23 and k141_186_8)
   Rhea 18257, 18258; KEGG R03220; MetaNetX MNXR96880

22. Protoporphyrinogen oxidase (aerobic), EC 1.3.3.4
   1.5 O2 + Protoporphyrinogen IX → 3 H2O + Protoporphyrin  (cytosol)
   Genes: k141_35_24 or k141_63_1
   MetaNetX MNXR103128

23. Ferrochelatase, EC 4.99.1.1
   Fe2+ + Protoporphyrin → 2 H+ + Protoheme  (cytosol)
   Genes: k141_138_69 or k141_151_55 or k141_87_38
   Rhea 22584, 22585; KEGG R00310; MetaNetX MNXR99471

24. Heme O synthase, EC 2.5.1.-
   Farnesyl diphosphate + H2O + Protoheme → Heme O C49H56FeN4O5 + Diphosphate  (cytosol)
   Genes: k141_87_84
   Rhea 28070, 28071; KEGG R07411; MetaNetX MNXR100596

25. Protoporphyrinogen oxidase (anaerobic), EC 1.3.3.4
   3 Fumarate + Protoporphyrinogen IX → Protoporphyrin + 3 Succinate  (cytosol)
   Genes: k141_63_1
   MetaNetX MNXR103130

26. Oxygen Independent coproporphyrinogen-III oxidase, EC 1.3.98.3, 1.3.99.22
   2 S-Adenosyl-L-methionine + Coproporphyrinogen III → 2 CO2 + 2 5'-Deoxyadenosine + 2 L-Methionine + Protoporphyrinogen IX  (cytosol)
   Genes: k141_172_23 or k141_186_8
   Rhea 15425, 15426; KEGG R06895; MetaNetX MNXR96881

27. 5'-deoxyadenosine nuclosidase
   5'-Deoxyadenosine + H2O → 5'-deoxyribose + Adenine  (cytosol)
   Genes: k141_50_322
   Rhea 29859, 29860; MetaNetX MNXR95069

28. O-Phospho-4-hydroxy-L-threonine:2-oxoglutarate aminotransferase, EC 2.6.1.52
   L-Glutamate + 2-Oxo-3-hydroxy-4-phosphobutanoate ⇌ 2-Oxoglutarate + O-Phospho-4-hydroxy-L-threonine  (cytosol)
   Genes: k141_213_109
   Rhea 16573, 16574; KEGG R05085; MetaNetX MNXR102169

29. 2-oxoglutarate decarboxylase, EC 4.1.1.71
   2-Oxoglutarate + H+ + Thiamine diphosphate → CO2 + Succinate semialdehyde-thiamin diphosphate anion  (cytosol)
   Genes: k141_155_116
   MetaNetX MNXR102244

30. 2-succinyl-6-hydroxy-2,4-cyclohexadiene 1-carboxylate synthase
   Isochorismate + Succinate semialdehyde-thiamin diphosphate anion → 2-Succinyl-6-hydroxy-2,4-cyclohexadiene-1-carboxylate + Pyruvate + Thiamine diphosphate  (cytosol)
   Genes: k141_155_116
   MetaNetX MNXR134497

31. O-succinylbenzoate-CoA synthase, EC 4.2.1.113
   2-Succinyl-6-hydroxy-2,4-cyclohexadiene-1-carboxylate → H2O + O-Succinylbenzoate  (cytosol)
   Genes: k141_155_119
   Rhea 10196, 10197; KEGG R04031; MetaNetX MNXR108605

32. O-succinylbenzoate-CoA ligase, EC 6.2.1.26
   ATP + CoA + O-Succinylbenzoate → AMP + Diphosphate + O-Succinylbenzoyl-CoA  (cytosol)
   Genes: k141_155_120 or k141_50_204
   Rhea 17009, 17010; KEGG R04030; MetaNetX MNXR104612

33. 1,4-dihydroxy-2-napthoyl-CoA synthase
   H+ + O-Succinylbenzoyl-CoA → 1,4-dihydroxy-2-napthoyl-CoA + H2O  (cytosol)
   Genes: k141_155_118
   MetaNetX MNXR97412

34. 1,4-dihydroxy-2-napthoyl-CoA thioesterase
   1,4-dihydroxy-2-napthoyl-CoA + H2O → CoA + 1,4-Dihydroxy-2-naphthoate + H+  (cytosol)
   Genes: k141_193_75 or k141_98_7
   MetaNetX MNXR97413

35. 1,4-dihydroxy-2-naphthoate octaprenyltransferase
   1,4-Dihydroxy-2-naphthoate + All-trans-Octaprenyl diphosphate → 2-Demethylmenaquinone 8 + CO2 + H+ + Diphosphate  (cytosol)
   Genes: k141_133_35
   MetaNetX MNXR97406

36. S-adenosylmethione:2-demethylmenaquinone methyltransferase
   2-Demethylmenaquinone 8 + S-Adenosyl-L-methionine → S-Adenosyl-L-homocysteine + H+ + Menaquinone 8  (cytosol)
   Genes: k141_63_16
   MetaNetX MNXR95823

37. L-aspartate oxidase
   L-Aspartate + Menaquinone 8 → H+ + Iminoaspartate + Menaquinol 8  (cytosol)
   Genes: k141_1_126
   Rhea 29191, 29192; MetaNetX MNXR96092

38. Quinolinate synthase, EC 2.5.1.72
   Dihydroxyacetone phosphate + Iminoaspartate → 2 H2O + Phosphate + Quinolinate  (cytosol)
   Genes: k141_30_56
   Rhea 25888, 25889; KEGG R04292; MetaNetX MNXR103400

39. Nicotinate-nucleotide diphosphorylase (carboxylating), EC 2.4.2.19
   2 H+ + 5-Phospho-alpha-D-ribose 1-diphosphate + Quinolinate → CO2 + Nicotinate D-ribonucleotide + Diphosphate  (cytosol)
   Genes: k141_50_272
   Rhea 12733, 12734; KEGG R03348; MetaNetX MNXR101980

40. 1,4-dihydroxy-2-naphthoate octaprenyltransferase, EC 2.5.1.74
   1,4-Dihydroxy-2-naphthoate + H+ + All-trans-Octaprenyl diphosphate → 2-Demethylmenaquinol 8 + CO2 + Diphosphate  (cytosol)
   Genes: k141_172_260 or k141_89_99
   Rhea 30099, 30100; MetaNetX MNXR97408

41. S-adenosylmethione:2-demthylmenaquinole methyltransferase (menaquinone 8), EC 2.1.1.163
   2-Demethylmenaquinol 8 + S-Adenosyl-L-methionine → S-Adenosyl-L-homocysteine + H+ + Menaquinol 8  (cytosol)
   Genes: k141_63_16
   Rhea 30063, 30064; MetaNetX MNXR95819

42. Naphthoate synthase, EC 4.1.3.36
   O-Succinylbenzoyl-CoA → CoA + 1,4-Dihydroxy-2-naphthoate  (cytosol)
   Genes: k141_155_118 or k141_50_203
   Rhea 15525, 15526; KEGG R04150; MetaNetX MNXR102012

43. 1-deoxy-D-xylulose 5-phosphate synthase, EC 2.2.1.7
   Glyceraldehyde 3-phosphate + H+ + Pyruvate → CO2 + 1-deoxy-D-xylulose 5-phosphate  (cytosol)
   Genes: k141_87_92
   Rhea 12605, 12606; KEGG R05636; MetaNetX MNXR97831

44. 1-deoxy-D-xylulose reductoisomerase, EC 1.1.1.267
   1-deoxy-D-xylulose 5-phosphate + H+ + NADPH → 2-C-methyl-D-erythritol 4-phosphate + NADP+  (cytosol)
   Genes: k141_50_334
   Rhea 13717, 13718; KEGG R05688; MetaNetX MNXR97830

45. 2-C-methyl-D-erythritol 4-phosphate cytidylyltransferase, EC 2.7.7.60
   2-C-methyl-D-erythritol 4-phosphate + CTP + H+ → 4-(cytidine 5'-diphospho)-2-C-methyl-D-erythritol + Diphosphate  (cytosol)
   Genes: k141_172_252 or k141_172_253
   Rhea 13429, 13430; KEGG R05633; MetaNetX MNXR96807

46. 4-(cytidine 5'-diphospho)-2-C-methyl-D-erythritol kinase, EC 2.7.1.148
   4-(cytidine 5'-diphospho)-2-C-methyl-D-erythritol + ATP → 2-phospho-4-(cytidine 5'-diphospho)-2-C-methyl-D-erythritol + ADP + H+  (cytosol)
   Genes: k141_35_28
   Rhea 18437, 18438; KEGG R05634; MetaNetX MNXR96558

47. 2-C-methyl-D-erythritol 2,4-cyclodiphosphate synthase, EC 4.6.1.12
   2-phospho-4-(cytidine 5'-diphospho)-2-C-methyl-D-erythritol → 2-C-methyl-D-erythritol 2,4-cyclodiphosphate + CMP  (cytosol)
   Genes: k141_172_253
   Rhea 23864, 23865; KEGG R05637; MetaNetX MNXR101424

48. 2C-methyl-D-erythritol 2,4 cyclodiphosphate dehydratase
   2-C-methyl-D-erythritol 2,4-cyclodiphosphate + NADH → 1-hydroxy-2-methyl-2-(E)-butenyl 4-diphosphate + H2O + NAD+  (cytosol)
   Genes: k141_1_67
   MetaNetX MNXR101448

49. 1-hydroxy-2-methyl-2-(E)-butenyl 4-diphosphate reductase (dmpp), EC 1.17.1.2
   1-hydroxy-2-methyl-2-(E)-butenyl 4-diphosphate + H+ + NADH → Dimethylallyl diphosphate + H2O + NAD+  (cytosol)
   Genes: k141_213_113 or k141_50_195
   MetaNetX MNXR97524

50. Dimethylallyltranstransferase, EC 2.5.1.1
   Dimethylallyl diphosphate + Isopentenyl diphosphate → Geranyl diphosphate + Diphosphate  (cytosol)
   Genes: k141_111_170 or k141_87_91
   Rhea 22408, 22409; KEGG R01658; MetaNetX MNXR97512

51. Geranyltranstransferase, EC 2.5.1.10
   Geranyl diphosphate + Isopentenyl diphosphate → Farnesyl diphosphate + Diphosphate  (cytosol)
   Genes: k141_111_170 or k141_50_335 or k141_87_91
   Rhea 19361, 19362; KEGG R02003; MetaNetX MNXR99634

52. Octaprenyl pyrophosphate synthase, EC 2.5.1.90
   Farnesyl diphosphate + 5 Isopentenyl diphosphate → All-trans-Octaprenyl diphosphate + 5 Diphosphate  (cytosol)
   Genes: k141_111_170
   Rhea 27798, 27799; KEGG R09248; MetaNetX MNXR102153

53. Hydroxybenzoate octaprenyltransferase, EC 2.5.1.39
   4-Hydroxybenzoate + All-trans-Octaprenyl diphosphate → 3-Octaprenyl-4-hydroxybenzoate + Diphosphate  (cytosol)
   Genes: k141_133_35
   Rhea 27782, 27783; KEGG R05615; MetaNetX MNXR100566

54. Octaprenyl-hydroxybenzoate decarboxylase, EC 4.1.1.98
   3-Octaprenyl-4-hydroxybenzoate + H+ → 2-Octaprenylphenol + CO2  (cytosol)
   Genes: k141_155_72 or k141_172_260 or k141_63_8 or (k141_155_72 and k141_63_8)
   Rhea 27778, 27779; KEGG R04986; MetaNetX MNXR102201

55. 2-Octaprenylphenol hydroxylase
   2-Octaprenylphenol + 0.5 O2 → 2-Octaprenyl-6-hydroxyphenol  (cytosol)
   Genes: k141_63_14
   MetaNetX MNXR102203

56. 2-Octaprenylphenol hydroxylase (NADPH)
   2-Octaprenylphenol + H+ + NADPH + O2 → 2-Octaprenyl-6-hydroxyphenol + H2O + NADP+  (cytosol)
   Genes: k141_172_80

57. Undecaprenyl diphosphate synthase, EC 2.5.1.31
   Farnesyl diphosphate + 8 Isopentenyl diphosphate + H+ → 8 Diphosphate + Undecaprenyl diphosphate  (cytosol)
   Genes: k141_50_335 or (k141_111_170 and k141_50_335)
   MetaNetX MNXR105043

58. Isopentenyl-diphosphate D-isomerase, EC 5.3.3.2
   Isopentenyl diphosphate ⇌ Dimethylallyl diphosphate  (cytosol)
   Genes: k141_172_96 or k141_80_3
   Rhea 23284, 23285; KEGG R01123; MetaNetX MNXR100796

59. 1-hydroxy-2-methyl-2-(E)-butenyl 4-diphosphate reductase (ipdp), EC 1.17.1.2
   1-hydroxy-2-methyl-2-(E)-butenyl 4-diphosphate + H+ + NADH → H2O + Isopentenyl diphosphate + NAD+  (cytosol)
   Genes: k141_213_113 or k141_50_195
   MetaNetX MNXR100874

60. Pyridoxine 5'-phosphate synthase
   1-deoxy-D-xylulose 5-phosphate + NAD+ + O-Phospho-4-hydroxy-L-threonine → CO2 + 2 H2O + H+ + NADH + Pyridoxine 5'-phosphate + Phosphate  (cytosol)
   Genes: k141_50_219 or (k141_1_116 and k141_50_219)
   MetaNetX MNXR102439

61. Pyridoxine 5'-phosphate oxidase, EC 1.4.3.5
   O2 + Pyridoxine 5'-phosphate → Hydrogen peroxide + Pyridoxal 5'-phosphate  (cytosol)
   Genes: k141_193_28
   Rhea 15149, 15150; KEGG R00278; MetaNetX MNXR102438

62. D-alanine transaminase
   D-Alanine + Pyridoxal 5'-phosphate → Pyridoxamine 5'-phosphate + Pyruvate  (cytosol)
   Genes: k141_1_103 or k141_213_75 or (k141_1_103 and k141_213_75)
   Rhea 28562, 28563; KEGG R01147; MetaNetX MNXR95697

63. Pyridoxamine 5'-phosphate oxidase, EC 1.4.3.5
   H2O + O2 + Pyridoxamine 5'-phosphate → Hydrogen peroxide + Ammonium + Pyridoxal 5'-phosphate  (cytosol)
   Genes: k141_193_28
   Rhea 15817, 15818; KEGG R00277; MetaNetX MNXR103355

64. Alanine transaminase
   L-Alanine + Pyridoxal 5'-phosphate → Pyridoxamine 5'-phosphate + Pyruvate  (cytosol)
   Genes: k141_1_103 or k141_213_75 or (k141_1_103 and k141_213_75)
   Rhea 30023, 30024; MetaNetX MNXR95699

65. Pyridoxal 5-phosphate phosphatase, EC 3.1.3.74
   H2O + Pyridoxal 5'-phosphate → Phosphate + Pyridoxal  (cytosol)
   Genes: k141_30_40 or k141_63_23 or k141_87_66 or k141_98_70
   Rhea 20533, 20534; KEGG R00173; MetaNetX MNXR103368

66. Pyridoxal kinase, EC 2.7.1.35
   ATP + Pyridoxal → ADP + H+ + Pyridoxal 5'-phosphate  (cytosol)
   Genes: k141_138_81 or k141_193_26
   Rhea 10224, 10225; KEGG R00174; MetaNetX MNXR103361

67. Pyridoxine 5-phosphate phosphatase, EC 3.1.3.74
   H2O + Pyridoxine 5'-phosphate → Phosphate + Pyridoxine  (cytosol)
   Genes: k141_30_40
   Rhea 25112, 25113; KEGG R01911; MetaNetX MNXR102440

68. Pyridoxine kinase, EC 2.7.1.35
   ATP + Pyridoxine → ADP + H+ + Pyridoxine 5'-phosphate  (cytosol)
   Genes: k141_138_81 or k141_193_26
   Rhea 25108, 25109; KEGG R01909; MetaNetX MNXR103362

69. Thiazole phosphate synthesis
   ATP + L-Cysteine + 1-deoxy-D-xylulose 5-phosphate + L-Tyrosine → 4-Hydroxy-benzyl alcohol + 4-Methyl-5-(2-phosphoethyl)-thiazole + L-Alanine + AMP + CO2 + H2O + H+ + Diphosphate  (cytosol)
   Genes: k141_161_17 or k141_193_69 or k141_1_82 or k141_213_25 or k141_87_96 or (k141_161_15 and k141_193_69) or (k141_161_15 and k141_1_82) or (k141_161_15 and k141_87_89) or (k141_193_69 and k141_213_25) or (k141_1_82 and k141_213_25) or (k141_161_17 and k141_1_82 and k141_87_89) or (k141_161_15 and k141_161_17 and k141_161_18 and k141_1_82 and k141_87_89) or (k141_161_15 and k141_161_17 and k141_161_18 and k141_87_88 and k141_87_89) or (k141_161_15 and k141_161_16 and k141_161_17 and k141_161_18 and k141_1_82 and k141_87_89)
   MetaNetX MNXR104858

70. Thiamine-phosphate diphosphorylase, EC 2.5.1.3
   2-Methyl-4-amino-5-hydroxymethylpyrimidine diphosphate + 4-Methyl-5-(2-phosphoethyl)-thiazole + H+ → Diphosphate + Thiamin monophosphate  (cytosol)
   Genes: k141_161_14 or k141_38_34
   Rhea 22328, 22329; KEGG R03223; MetaNetX MNXR104908

71. Thiamine-phosphate kinase, EC 2.7.4.16
   ATP + Thiamin monophosphate → ADP + Thiamine diphosphate  (cytosol)
   Genes: k141_87_89 or k141_87_96
   Rhea 15913, 15914; KEGG R00617; MetaNetX MNXR104907

72. Thiamin pyrophosphatase, EC 3.6.1.-, 3.6.1.15
   H2O + Thiamine diphosphate → H+ + Phosphate + Thiamin monophosphate  (cytosol)
   Genes: k141_172_24 or k141_26_12
   Rhea 27998, 27999; KEGG R00615; MetaNetX MNXR104756

73. Biotin synthase (ala-L producing)
   L-Cysteine + Dethiobiotin ⇌ L-Alanine + Biotin + 2 H+  (cytosol)
   Genes: k141_30_31
   MetaNetX MNXR96341

74. Biotin synthase, EC 2.8.1.6
   Dethiobiotin + 2 Sulfur ⇌ Biotin + Hydrogen sulfide  (cytosol)
   Genes: k141_30_31
   MetaNetX MNXR138148

75. 2-succinyl-5-enolpyruvyl-6-hydroxy-3-cyclohexene-1-carboxylate synthase, EC 2.2.1.9
   2-Oxoglutarate + H+ + Isochorismate → 2-succinyl-5-enolpyruvyl-6-hydroxy-3-cyclohexene-1-carboxylate + CO2  (cytosol)
   Genes: k141_155_116
   Rhea 25593, 25594; KEGG R08165; MetaNetX MNXR104329

76. 2-succinyl-6-hydroxy-2,4-cyclohexadiene 1-carboxylate synthase, EC 4.2.99.20
   2-succinyl-5-enolpyruvyl-6-hydroxy-3-cyclohexene-1-carboxylate → 2-Succinyl-6-hydroxy-2,4-cyclohexadiene-1-carboxylate + Pyruvate  (cytosol)
   Genes: k141_155_116 or k141_155_117
   Rhea 25597, 25598; KEGG R08166; MetaNetX MNXR111742

77. 4-Hydroxy-L-threonine synthase, EC 4.2.3.1
   H2O + O-Phospho-4-hydroxy-L-threonine → 4-Hydroxy-L-threonine + Phosphate  (cytosol)
   Genes: k141_50_171
   Rhea 30659, 30660; KEGG R05086; MetaNetX MNXR95024

78. 4-Hydroxy-L-threonine kinase, EC 2.7.1
   4-Hydroxy-L-threonine + ATP → ADP + H+ + O-Phospho-4-hydroxy-L-threonine  (cytosol)
   Genes: k141_50_170
   Rhea 28787, 28788; MetaNetX MNXR95023

79. 4-amino-4-deoxychorismate synthase, EC 2.6.1.85
   Chorismate + L-Glutamine → 4-amino-4-deoxychorismate + L-Glutamate  (cytosol)
   Genes: k141_193_200 or k141_43_191 or (k141_193_200 and k141_43_191)
   Rhea 11672, 11673; KEGG R01716; MetaNetX MNXR95440

80. 4-aminobenzoate synthase, EC 4.1.3.38
   4-amino-4-deoxychorismate → 4-Aminobenzoate + H+ + Pyruvate  (cytosol)
   Genes: k141_133_34 or k141_193_200 or k141_43_191 or k141_53_1 or k141_53_2
   Rhea 16201, 16202; KEGG R05553; MetaNetX MNXR95436

81. Adenosyl cobinamide kinase, EC 2.7.1.156
   Adenosyl cobinamide + ATP → Adenosyl cobinamide phosphate + ADP + H+  (cytosol)
   Genes: k141_193_384 or k141_53_11
   KEGG R05221; MetaNetX MNXR95465

82. 4-amino-2-methyl-5-phosphomethylpyrimidine synthetase
   5-amino-1-(5-phospho-D-ribosyl)imidazole + H2O + NAD+ → 4-Amino-2-methyl-5-phosphomethylpyrimidine + 2 Formate + 3 H+ + NADH  (cytosol)
   Genes: k141_161_13
   MetaNetX MNXR142626

83. Phosphomethylpyrimidine kinase, EC 2.7.4.7
   4-Amino-2-methyl-5-phosphomethylpyrimidine + ATP → 2-Methyl-4-amino-5-hydroxymethylpyrimidine diphosphate + ADP  (cytosol)
   Genes: k141_38_34
   MetaNetX MNXR143305

84. 2-Methyl-4-amino-5-hydroxymethylpyrimidine diphosphatase
   2-Methyl-4-amino-5-hydroxymethylpyrimidine diphosphate + H2O → 4-Amino-2-methyl-5-phosphomethylpyrimidine + H+ + Phosphate  (cytosol)
   Genes: k141_26_12 or k141_87_66
   MetaNetX MNXR142616

85. Aspartate 1-decarboxylase, EC 4.1.1.11, 4.1.1.15
   L-Aspartate + H+ → Beta-Alanine + CO2  (cytosol)
   Genes: k141_2_1 or k141_50_294
   Rhea 19497, 19498; KEGG R00489; MetaNetX MNXR96077

86. Pantothenate synthase, EC 6.3.2.1
   Beta-Alanine + ATP + (R)-Pantoate → AMP + H+ + (R)-Pantothenate + Diphosphate  (cytosol)
   Genes: k141_50_297
   Rhea 10912, 10913; KEGG R02473; MetaNetX MNXR102345

87. Pantothenate kinase, EC 2.7.1.33
   ATP + (R)-Pantothenate → D-4'-Phosphopantothenate + ADP + H+  (cytosol)
   Genes: k141_104_3
   Rhea 16373, 16374; KEGG R03018; MetaNetX MNXR103050

88. Phosphopantothenate-cysteine ligase, EC 6.3.2.5
   D-4'-Phosphopantothenate + CTP + L-Cysteine → N-((R)-4-Phosphopantothenoyl)-L-cysteine + CMP + H+ + Diphosphate  (cytosol)
   Genes: k141_92_18
   Rhea 19397, 19398; KEGG R04231; MetaNetX MNXR103119

89. Phosphopantothenoylcysteine decarboxylase, EC 4.1.1.36
   N-((R)-4-Phosphopantothenoyl)-L-cysteine + H+ → CO2 + Pantetheine 4'-phosphate  (cytosol)
   Genes: k141_92_18
   Rhea 16793, 16794; KEGG R03269; MetaNetX MNXR103098

90. Pantetheine-phosphate adenylyltransferase, EC 2.7.7.3
   ATP + H+ + Pantetheine 4'-phosphate → Dephospho-CoA + Diphosphate  (cytosol)
   Genes: k141_92_23
   Rhea 19801, 19802; KEGG R03035; MetaNetX MNXR95892

91. Dephospho-CoA kinase, EC 2.7.1.24
   ATP + Dephospho-CoA → ADP + CoA + H+  (cytosol)
   Genes: k141_50_267
   Rhea 18245, 18246; KEGG R00130; MetaNetX MNXR97762

92. L-aspartate oxidase
   L-Aspartate + Ubiquinone-8 → H+ + Iminoaspartate + Ubiquinol-8  (cytosol)
   Genes: k141_1_126
   Rhea 28683, 28684; MetaNetX MNXR96091

93. L-aspartate oxidase, EC 1.5.99
   L-Aspartate + Fumarate → H+ + Iminoaspartate + Succinate  (cytosol)
   Genes: k141_1_126
   Rhea 30043, 30044; MetaNetX MNXR96093

94. L-aspartate oxidase, EC 1.4.3.16
   L-Aspartate + O2 → Hydrogen peroxide + H+ + Iminoaspartate  (cytosol)
   Genes: k141_1_126
   Rhea 25876, 25877; KEGG R00481; MetaNetX MNXR96094

95. Biotin synthase, EC 2.8.1.6
   S-Adenosyl-L-methionine + Dethiobiotin + Sulfur → Biotin + 5'-Deoxyadenosine + H+ + L-Methionine  (cytosol)
   Genes: k141_30_31
   MetaNetX MNXR138149

96. Chorismate pyruvate lyase, EC 4.1.3.40
   Chorismate → 4-Hydroxybenzoate + Pyruvate  (cytosol)
   Genes: k141_133_34 or k141_53_1
   Rhea 16505, 16506; KEGG R01302; MetaNetX MNXR96711

97. Cob I yrinate a c diamide adenosyltransferase 1
   ATP + Cob-I-yrinate-a-c-diamide + H+ ⇌ Adenosyl-cobyrinate-a-c-diamide + Inorganic triphosphate  (cytosol)
   Genes: k141_25_16
   MetaNetX MNXR96816

98. Cob I yrinate a c diamide adenosyltransferase 2
   ATP + Cob-I-yrinate-a-c-diamide + H2O → Adenosyl-cobyrinate-a-c-diamide + Phosphate + Diphosphate  (cytosol)
   Genes: k141_138_50
   MetaNetX MNXR96817

99. 3,4-Dihydroxy-2-butanone-4-phosphate synthase, EC 4.1.99.12
   D-Ribulose 5-phosphate → 3,4-dihydroxy-2-butanone 4-phosphate + Formate  (cytosol)
   Genes: k141_111_37 or k141_25_26
   KEGG R07281; MetaNetX MNXR97178

100. Riboflavin synthase, EC 2.5.1.78, 2.5.1.9
   4-(1-D-Ribitylamino)-5-aminouracil + 3,4-dihydroxy-2-butanone 4-phosphate → 6,7-Dimethyl-8-(1-D-ribityl)lumazine + 2 H2O + Phosphate  (cytosol)
   Genes: k141_193_53 or k141_87_98 or (k141_193_53 and k141_87_98)
   KEGG R04457; MetaNetX MNXR97501

101. Riboflavin synthase, EC 2.5.1.9
   2 6,7-Dimethyl-8-(1-D-ribityl)lumazine → 4-(1-D-Ribitylamino)-5-aminouracil + Riboflavin C17H20N4O6  (cytosol)
   Genes: k141_193_53 or k141_87_98 or (k141_193_53 and k141_87_98)
   Rhea 20772, 20773; KEGG R00066; MetaNetX MNXR103430

102. Flavin reductase, EC 1.5.1.30, 1.5.1.41
   H+ + NADPH + Riboflavin C17H20N4O6 → NADP+ + Reduced riboflavin  (cytosol)
   Genes: k141_63_7 or (k141_172_234 and k141_172_235)
   Rhea 19377, 19378; KEGG R05707; MetaNetX MNXR99601

103. Flavin reductase (NAD), EC 1.5.1.36, 1.5.1.41
   H+ + NADH + Riboflavin C17H20N4O6 → NAD+ + Reduced riboflavin  (cytosol)
   Genes: k141_63_7 or k141_87_213
   Rhea 31455, 31456; KEGG R09750; MetaNetX MNXR99602

104. Riboflavin kinase, EC 2.7.1.26
   ATP + Riboflavin C17H20N4O6 → ADP + FMN C17H19N4O9P + H+  (cytosol)
   Genes: k141_50_191
   Rhea 14357, 14358; KEGG R00549; MetaNetX MNXR103429

105. FMN adenylyltransferase, EC 2.7.7.2
   ATP + FMN C17H19N4O9P + H+ → FAD + Diphosphate  (cytosol)
   Genes: k141_50_191
   Rhea 17237, 17238; KEGG R00161; MetaNetX MNXR95501

106. FMN reductase, EC 1.5.1.-, 1.5.1.36, 1.5.1.39, 1.5.1.41, 1.5.1.42
   FMN C17H19N4O9P + H+ + NADH → Reduced FMN + NAD+  (cytosol)
   Genes: k141_151_123 or k141_63_7 or k141_87_213 or k141_89_91
   Rhea 21620, 21621; KEGG R05705; MetaNetX MNXR99607

107. FMN reductase, EC 1.5.1.-, 1.5.1.38, 1.5.1.39
   FMN C17H19N4O9P + H+ + NADPH → Reduced FMN + NADP+  (cytosol)
   Genes: k141_151_123 or k141_63_7 or (k141_172_234 and k141_172_235)
   Rhea 21624, 21625; KEGG R05706; MetaNetX MNXR99597

108. 2,3-dihydroxybenzoylserine hydrolase
   2,3-dihydroxybenzoylserine + H2O → 2,3-Dihydroxybenzoate + L-Serine  (cytosol)
   MetaNetX MNXR97370

109. 2,3-dihydro-2,3-dihydroxybenzoate dehydrogenase, EC 1.3.1.28
   2,3-Dihydro-2,3-dihydroxybenzoate + NAD+ ⇌ 2,3-Dihydroxybenzoate + H+ + NADH  (cytosol)
   Genes: k141_139_3 or k141_98_137
   Rhea 23824, 23825; KEGG R01505; MetaNetX MNXR97368

110. 2,3-dihydroxybenzoate adenylate synthase, EC 2.7.7.58
   2,3-Dihydroxybenzoate + ATP + H+ → (2,3-Dihydroxybenzoyl)adenylate + Diphosphate  (cytosol)
   Genes: k141_98_139
   Rhea 20229, 20230; KEGG R01504; MetaNetX MNXR97369

111. Enterochelin synthase
   3 (2,3-Dihydroxybenzoyl)adenylate + 3 L-seryl-AMP → 6 AMP + Enterochelin + 10 H+  (cytosol)
   Genes: k141_98_151
   Rhea 28566, 28567; MetaNetX MNXR97933

112. (L-seryl)adenylate synthase
   ATP + H+ + L-Serine ⇌ Diphosphate + L-seryl-AMP  (cytosol)
   Genes: k141_98_147
   Rhea 28570, 28571; MetaNetX MNXR104332

113. Dihydromonapterin reductase
   Dihydromonapterin + H+ + NADPH → NADP+ + Tetrahydromonapterin  (cytosol)
   Genes: k141_64_6
   MetaNetX MNXR97405

114. DTBTST
   2 S-Adenosyl-L-methionine + Dethiobiotin + Sulfur → Biotin + 2 5'-Deoxyadenosine + 2 L-Methionine  (cytosol)
   Genes: k141_30_31

115. 1-Deoxy-D-xylulose kinase, EC 2.7.1
   ATP + 1-deoxy-D-xylulose → ADP + 1-deoxy-D-xylulose 5-phosphate + H+  (cytosol)
   Genes: k141_78_19
   Rhea 27990, 27991; MetaNetX MNXR97832

116. Erythrose 4-phosphate dehydrogenase, EC 1.2.1.72
   D-Erythrose 4-phosphate + H2O + NAD+ ⇌ 4-Phospho-D-erythronate + 2 H+ + NADH  (cytosol)
   Genes: k141_172_56 or k141_193_167
   Rhea 12056, 12057; KEGG R01825; MetaNetX MNXR97842

117. Erythronate 4-phosphate (4per) dehydrogenase, EC 1.1.1.290
   4-Phospho-D-erythronate + NAD+ ⇌ H+ + NADH + 2-Oxo-3-hydroxy-4-phosphobutanoate  (cytosol)
   Genes: k141_155_63 or k141_172_74
   Rhea 18829, 18830; KEGG R04210; MetaNetX MNXR102495

118. FAD reductase, EC 1.5.1.36, 1.5.1.37, 1.5.1.45
   FAD + H+ + NADH → FADH2 + NAD+  (cytosol)
   Genes: k141_63_7
   Rhea 30147, 30148; KEGG R09748; MetaNetX MNXR99215

119. FAD reductase, EC 1.5.1.30, 1.5.1.45
   FAD + H+ + NADPH → FADH2 + NADP+  (cytosol)
   Genes: k141_172_234 and k141_172_235
   Rhea 30151, 30152; KEGG R09520; MetaNetX MNXR99216

120. GDP diphosphokinase, EC 2.7.6.5
   ATP + GDP → AMP + H+ + Guanosine 3',5'-bis(diphosphate)  (cytosol)
   Genes: k141_172_214 or k141_92_7
   Rhea 28098, 28099; MetaNetX MNXR100088

121. Guanosine-3',5'-bis(diphosphate) 3'-diphosphatase, EC 3.1.7.2
   H2O + Guanosine 3',5'-bis(diphosphate) → GDP + Diphosphate  (cytosol)
   Genes: k141_172_215 or k141_92_7
   Rhea 14253, 14254; KEGG R00336; MetaNetX MNXR103109

122. Glutathione hydralase (periplasmic), EC 3.4.19.13
   Reduced glutathione + H2O → Cys Gly + L-Glutamate  (periplasm)
   Genes: k141_43_107
   Rhea 28807, 28808; KEGG R00494; MetaNetX MNXR100136

123. GTP cyclohydrolase I, EC 3.5.4.16
   GTP + H2O → 2-Amino-4-hydroxy-6-(erythro-1,2,3-trihydroxypropyl)dihydropteridine triphosphate + Formate + H+  (cytosol)
   Genes: k141_38_86 or k141_50_305
   Rhea 17473, 17474; KEGG R00424; MetaNetX MNXR100453

124. Dihydroneopterin triphosphate pyrophosphatase, EC 3.6.1.67
   2-Amino-4-hydroxy-6-(erythro-1,2,3-trihydroxypropyl)dihydropteridine triphosphate + H2O → Dihydroneopterin monophosphate + H+ + Diphosphate  (cytosol)
   Genes: k141_172_171 or k141_193_148 or k141_193_257 or k141_50_264 or k141_63_27 or k141_87_30
   Rhea 25302, 25303; KEGG R04638; MetaNetX MNXR97680

125. Dihydroneopterin monophosphate dephosphorylase, EC 3.6.1.-
   Dihydroneopterin monophosphate + H2O → Dihydroneopterin + Phosphate  (cytosol)
   Genes: k141_172_171 or k141_193_257 or k141_43_28 or k141_63_27 or k141_87_130 or k141_87_30
   Rhea 25306, 25307; KEGG R04621; MetaNetX MNXR126238

126. Dihydroneopterin aldolase reversible, EC 4.1.2.25
   Dihydroneopterin ⇌ 6-hydroxymethyl dihydropterin + Glycolaldehyde  (cytosol)
   Genes: k141_111_48 or k141_89_117
   Rhea 10540, 10541; KEGG R03504; MetaNetX MNXR125603

127. 6-hydroxymethyl-dihydropterin pyrophosphokinase, EC 2.7.6.3
   6-hydroxymethyl dihydropterin + ATP → 6-hydroxymethyl-dihydropterin pyrophosphate + AMP + H+  (cytosol)
   Genes: k141_111_160 or k141_50_305
   Rhea 11412, 11413; KEGG R03503; MetaNetX MNXR100694

128. GTP cyclohydrolase II (25drapp), EC 3.5.4.25
   GTP + 3 H2O → 2,5-Diamino-6-(ribosylamino)-4-(3H)-pyrimidinone 5'-phosphate + Formate + 2 H+ + Diphosphate  (cytosol)
   Genes: k141_111_37 or k141_25_26
   Rhea 23704, 23705; KEGG R00425; MetaNetX MNXR100455

129. Diaminohydroxyphosphoribosylaminopryrimidine deaminase (25drapp), EC 3.5.4.26
   2,5-Diamino-6-(ribosylamino)-4-(3H)-pyrimidinone 5'-phosphate + H2O + H+ → 5-Amino-6-(5'-phosphoribosylamino)uracil + Ammonium  (cytosol)
   Genes: k141_87_99
   Rhea 21868, 21869; KEGG R03459; MetaNetX MNXR97435

130. 5-amino-6-(5-phosphoribosylamino)uracil reductase, EC 1.1.1.193
   5-Amino-6-(5'-phosphoribosylamino)uracil + H+ + NADPH → 5-Amino-6-(5'-phosphoribitylamino)uracil + NADP+  (cytosol)
   Genes: k141_87_99
   Rhea 17845, 17846; KEGG R03458; MetaNetX MNXR95898

131. Pyrimidine phosphatase, EC 3.1.3.-, 3.1.3.104
   5-Amino-6-(5'-phosphoribitylamino)uracil + H2O → 4-(1-D-Ribitylamino)-5-aminouracil + Phosphate  (cytosol)
   Genes: k141_133_5 or k141_213_45 or k141_63_38 or k141_87_98
   Rhea 25197, 25198; KEGG R07280; MetaNetX MNXR96145

132. GTP diphosphokinase, EC 2.7.6.5
   ATP + GTP → AMP + Guanosine 3'-diphosphate 5'-triphosphate + H+  (cytosol)
   Genes: k141_172_214 or k141_92_7
   Rhea 22088, 22089; KEGG R00429; MetaNetX MNXR100457

133. Guanosine 3'-diphosphate 5'-triphosphate 3'-diphosphatase, EC 3.1.7.2
   Guanosine 3'-diphosphate 5'-triphosphate + H2O → GTP + Diphosphate  (cytosol)
   Genes: k141_172_215 or k141_92_7
   Rhea 33055, 33056; MetaNetX MNXR100094

134. Guanosine-5'-triphosphate,3'-diphosphate diphosphatase, EC 3.6.1.11, 3.6.1.40
   Guanosine 3'-diphosphate 5'-triphosphate + H2O → H+ + Phosphate + Guanosine 3',5'-bis(diphosphate)  (cytosol)
   Genes: k141_138_6 or k141_63_67
   Rhea 13073, 13074; KEGG R03409; MetaNetX MNXR100099

135. Hydroxyethylthiazole kinase, EC 2.7.1.50
   4-Methyl-5-(2-hydroxyethyl)-thiazole + ATP → 4-Methyl-5-(2-phosphoethyl)-thiazole + ADP + H+  (cytosol)
   Genes: k141_38_35 or k141_87_88
   Rhea 24212, 24213; KEGG R04448; MetaNetX MNXR100611

136. Hydroxymethylpyrimidine kinase (ATP), EC 2.7.1.49
   4-Amino-5-hydroxymethyl-2-methylpyrimidine + ATP → 4-Amino-2-methyl-5-phosphomethylpyrimidine + ADP + H+  (cytosol)
   Genes: k141_138_81 or k141_138_86 or k141_193_26 or k141_38_34
   MetaNetX MNXR143164

137. Isochorismate synthase, EC 5.4.4.2
   Chorismate ⇌ Isochorismate  (cytosol)
   Genes: k141_155_115 or k141_98_140
   Rhea 18985, 18986; KEGG R01717; MetaNetX MNXR100784

138. Isochorismatase, EC 3.3.2.1
   H2O + Isochorismate → 2,3-Dihydro-2,3-dihydroxybenzoate + Pyruvate  (cytosol)
   Genes: k141_98_138
   Rhea 11112, 11113; KEGG R03037; MetaNetX MNXR100785

139. Lipoate-ATP adenylate transferase, EC 2.7.7.63, 6.3.1.20
   ATP + Lipoate + H+ → Lipoyl-AMP + Diphosphate  (cytosol)
   Genes: k141_50_147
   Rhea 12913, 12914; KEGG R07770; MetaNetX MNXR101081

140. Lipoyl-adenylate protein ligase
   Lipoyl-AMP → AMP + Lipoate (protein bound)  (cytosol)
   Genes: k141_50_147
   MetaNetX MNXR101080

141. L threonine kinase, EC 2.7.1.177
   ATP + L-Threonine → ADP + H+ + L-Threonine O-3-phosphate  (cytosol)
   Genes: k141_50_149
   Rhea 33707, 33708; KEGG R06531; MetaNetX MNXR101251

142. L threonine phosphate decarboxylase, EC 4.1.1.81
   H+ + L-Threonine O-3-phosphate → D-1-Aminopropan-2-ol O-phosphate + CO2  (cytosol)
   Genes: k141_21_20
   Rhea 11492, 11493; KEGG R06530; MetaNetX MNXR104843

143. 3-methyl-2-oxobutanoate hydroxymethyltransferase, EC 2.1.2.11
   3-Methyl-2-oxobutanoate + H2O + 5,10-Methylenetetrahydrofolate → 2-Dehydropantoate + 5,6,7,8-Tetrahydrofolate  (cytosol)
   Genes: k141_50_298
   Rhea 11824, 11825; KEGG R01226; MetaNetX MNXR101702

144. 2-dehydropantoate 2-reductase, EC 1.1.1.169
   2-Dehydropantoate + H+ + NADPH → NADP+ + (R)-Pantoate  (cytosol)
   Genes: k141_63_70 or k141_87_87
   Rhea 16233, 16234; KEGG R02472; MetaNetX MNXR97779

145. NAD diphosphatase, EC 3.6.1.22, 3.6.1.9
   H2O + NAD+ → AMP + 2 H+ + NMN  (cytosol)
   Genes: k141_138_88 or k141_161_11
   Rhea 11800, 11801; KEGG R00103; MetaNetX MNXR101861

146. Nicotinamide-nucleotide adenylyltransferase, EC 2.7.7.1, 2.7.7.18
   ATP + H+ + NMN → NAD+ + Diphosphate  (cytosol)
   Genes: k141_50_151 or k141_98_95
   Rhea 21360, 21361; KEGG R00137; MetaNetX MNXR95841

147. Nicotinamide-nucleotide amidase, EC 3.5.1.42
   H2O + NMN → Ammonium + Nicotinate D-ribonucleotide  (cytosol)
   Genes: k141_172_300
   Rhea 12400, 12401; KEGG R02322; MetaNetX MNXR101969

148. NMN nucleosidase, EC 3.2.2.14
   H2O + NMN → H+ + Nicotinamide + Alpha-D-Ribose 5-phosphate  (cytosol)
   Genes: k141_98_83
   MetaNetX MNXR101971

149. Nicotinamidase, EC 3.5.1.19
   H2O + Nicotinamide → Nicotinate + Ammonium  (cytosol)
   Genes: k141_151_65 or k141_193_156
   Rhea 14545, 14546; KEGG R01268; MetaNetX MNXR101977

150. Nicotinic acid mononucleotide pyrophosphorylase, EC 6.3.4.21
   ATP + H2O + Nicotinate + 5-Phospho-alpha-D-ribose 1-diphosphate → ADP + Nicotinate D-ribonucleotide + Phosphate + Diphosphate  (cytosol)
   Genes: k141_213_133
   Rhea 36163, 36164; KEGG R01724; MetaNetX MNXR101909

151. NAD kinase, EC 2.7.1.23
   ATP + NAD+ → ADP + H+ + NADP+  (cytosol)
   Genes: k141_50_21
   Rhea 18629, 18630; KEGG R00104; MetaNetX MNXR101882

152. NAD synthase (nh3), EC 6.3.1.5, 6.3.5.1
   ATP + Deamino-NAD+ + Ammonium → AMP + H+ + NAD+ + Diphosphate  (cytosol)
   Genes: k141_193_129
   Rhea 21188, 21189; KEGG R00189; MetaNetX MNXR101897

153. Nmn hydrolysis, EC 3.1.3.-, 3.1.3.5
   H2O + NMN → Phosphate + N Ribosylnicotinamide  (extracellular space)
   Genes: k141_172_233
   Rhea 30815, 30816; KEGG R02323; MetaNetX MNXR101970

154. Pyridoxamine kinase, EC 2.7.1.35
   ATP + Pyridoxamine → ADP + H+ + Pyridoxamine 5'-phosphate  (cytosol)
   Genes: k141_138_81 or k141_193_26
   Rhea 25104, 25105; KEGG R02493; MetaNetX MNXR103357

155. Ribosylnicotinamide kinase, EC 2.7.1.22
   ATP + N Ribosylnicotinamide → ADP + H+ + NMN  (cytosol)
   Genes: k141_50_151
   Rhea 14017, 14018; KEGG R02324; MetaNetX MNXR104069

156. Thiamine kinase, EC 2.7.1.89
   ATP + Thiamin → ADP + H+ + Thiamin monophosphate  (cytosol)
   Genes: k141_53_11
   MetaNetX MNXR138875

157. Tyrosine lyase, EC 4.1.99.19
   S-Adenosyl-L-methionine + NADPH + L-Tyrosine → P-Cresol + 5'-Deoxyadenosine + Dehydroglycine + H+ + L-Methionine + NADP+  (cytosol)
   Genes: k141_161_17
   Rhea 26361, 26362; MetaNetX MNXR104993

158. Fe(III) reduction
   FADH2 + 2 Iron (Fe3+) → FAD + 2 Fe2+ + 2 H+  (cytosol)
   Genes: k141_63_7
   Rhea 30155, 30156; MetaNetX MNXR99524

159. Iron-sulfur cluster repair
   [3Fe-4S] damaged iron-sulfur cluster + Fe2+ → [4Fe-4S] iron-sulfur cluster  (cytosol)
   Genes: k141_178_59
   MetaNetX MNXR99587

160. Iron-sulfur cluster damage (nitrous oxide, spontaneous)
   2 [4Fe-4S] iron-sulfur cluster + 2 H+ + 2 Nitric oxide → 2 [3Fe-4S] damaged iron-sulfur cluster + 2 Iron (Fe3+) + H2O + Nitrous oxide  (cytosol)
   Genes: none (spontaneous)
   MetaNetX MNXR99586

Genes: k141_26_12, k141_87_66, k141_25_75, k141_25_76, k141_50_170, k141_50_171, k141_50_322, k141_133_34, k141_193_200, k141_43_191, k141_53_1, k141_53_2, k141_193_384, k141_53_11, k141_1_103, k141_213_75, k141_63_16, k141_161_13, k141_87_99, k141_2_1, k141_50_294, k141_1_126, k141_30_31, k141_35_28, k141_25_16, k141_138_50, k141_138_64, k141_172_23, k141_186_8, k141_111_37, k141_25_26, k141_139_3, k141_98_137, k141_98_139, k141_111_160, k141_138_74, k141_172_174, k141_50_215, k141_64_6, k141_155_68, k141_133_35, k141_172_260, k141_89_99, k141_155_118, k141_193_75, k141_98_7, k141_111_48, k141_89_117, k141_111_170, k141_87_91, k141_213_113, k141_50_195, k141_172_171, k141_193_257, k141_43_28, k141_63_27, k141_87_130, k141_87_30, k141_193_148, k141_50_264, k141_50_267, k141_63_70, k141_87_87, k141_50_334, k141_87_92, k141_78_19, k141_172_56, k141_193_167, k141_98_151, k141_63_7, k141_172_234, k141_172_235, k141_87_150, k141_138_69, k141_151_55, k141_87_38, k141_178_59, k141_87_213, k141_50_191, k141_151_123, k141_89_91, k141_50_317, k141_172_214, k141_92_7, k141_172_215, k141_172_308, k141_35_26, k141_155_1, k141_98_65, k141_50_335, k141_43_32, k141_89_132, k141_92_44, k141_193_44, k141_43_107, k141_172_31, k141_38_86, k141_50_305, k141_138_6, k141_63_67, k141_87_84, k141_38_35, k141_87_88, k141_63_45, k141_138_81, k141_138_86, k141_193_26, k141_38_34, k141_155_115, k141_98_140, k141_98_138, k141_172_96, k141_80_3, k141_50_147, k141_50_149, k141_1_67, k141_172_253, k141_172_252, k141_50_298, k141_138_88, k141_161_11, k141_50_21, k141_193_129, k141_213_133, k141_50_151, k141_98_95, k141_172_300, k141_98_83, k141_172_233, k141_151_65, k141_193_156, k141_50_272, k141_50_203, k141_213_109, k141_155_72, k141_63_8, k141_63_14, k141_172_80, k141_155_116, k141_50_297, k141_193_28, k141_50_219, k141_1_116, k141_30_40, k141_155_63, k141_172_74, k141_133_5, k141_213_45, k141_63_38, k141_87_98, k141_104_3, k141_87_141, k141_92_18, k141_35_24, k141_63_1, k141_92_23, k141_63_23, k141_98_70, k141_30_56, k141_193_53, k141_98_147, k141_38_87, k141_87_151, k141_155_117, k141_43_183, k141_155_120, k141_50_204, k141_155_119, k141_172_24, k141_21_20, k141_161_17, k141_193_69, k141_1_82, k141_213_25, k141_87_96, k141_161_15, k141_87_89, k141_161_18, k141_161_16, k141_161_14, k141_63_47, k141_63_46, k141_161_10